Nucleotide Salvage Pathway in Bacillus subtilis subsp. subtilis str. 168
Subsystem of rh2_transposed_filled_constrained (YahyaFarooqi/AntiGEM), a genome-scale metabolic model of Bacillus subtilis subsp. subtilis str. 168. It holds 30 reactions and 21 genes.
The model file names no subsystems; reactions are grouped by the subsystem or pathway that their identifiers have in BiGG, VMH, KEGG or MetaCyc, so a group may be only a fragment of its pathway.

reaction | equation | compartment | EC | gene rule | PMID
ADNK1: Adenosine kinase | Adenosine + ATP -> ADP + AMP + H+ | cytosol | 2.7.1.74, 2.7.1.20 | dck [BSU00140] | - Closed in the default model.
ADK1: Adenylate kinase | AMP + ATP -> 2 ADP | cytosol | 2.7.4.3 | adk [BSU01370] | -
CYTDK1: ATP:cytidine 5'-phosphotransferase | ATP + Cytidine -> ADP + CMP + H+ | cytosol | 2.7.1.48, 2.7.1.213 | udk [BSU27330] | -
CYTK1: Cytidylate kinase (CMP) | ATP + CMP -> ADP + CDP | cytosol | 2.7.4.25, 2.7.4.14 | cmk [BSU22890] | -
NDPK3: Nucleoside-diphosphate kinase (ATP:CDP) | ATP + CDP -> ADP + CTP | cytosol | 2.7.4.6 | ndk [BSU22730] | -
RNDR3: Ribonucleoside-diphosphate reductase (CDP) | CDP + Reduced thioredoxin -> DCDP + H2O + Oxidized thioredoxin | cytosol | 1.17.4.1 | nrdE [BSU17380] and nrdF [BSU17390] and nrdI [BSU17370] | -
NDPK7: Nucleoside-diphosphate kinase (ATP:dCDP) | ATP + DCDP -> ADP + DCTP | cytosol | 2.7.4.6 | ndk [BSU22730] | -
DGK1: Deoxyguanylate kinase (dGMP:ATP) | ATP + DGMP -> ADP + DGDP | cytosol | 2.7.4.13, 2.7.4.12, 2.7.4.8 | gmk [BSU15680] | -
NDPK5: Nucleoside-diphosphate kinase (ATP:dGDP) | ATP + DGDP -> ADP + DGTP | cytosol | 2.7.4.6 | ndk [BSU22730] | -
GK1: Guanylate kinase (GMP:ATP) | ATP + GMP -> ADP + GDP | cytosol | 2.7.4.8 | gmk [BSU15680] | -
DURIK1: Deoxyuridine kinase (ATP:Deoxyuridine) | ATP + Deoxyuridine -> ADP + DUMP + H+ | cytosol | 2.7.1.145, 2.7.1.21 | tdk [BSU37060] | - Closed in the default model.
TMDS: Thymidylate synthase | DUMP + 5,10-Methylenetetrahydrofolate -> 7,8-Dihydrofolate + DTMP | cytosol | 2.1.1.45 | thyA [BSU17680] or thyB [BSU21820] | -
DTMPK: DTMP kinase | ATP + DTMP -> ADP + DTDP | cytosol | 2.7.4.13, 2.7.4.12, 2.7.4.9 | tmk [BSU00280] | -
NDPK4: Nucleoside-diphosphate kinase (ATP:dTDP) | ATP + DTDP -> ADP + DTTP | cytosol | 2.7.4.6 | ndk [BSU22730] | -
NTD5: 5'-nucleotidase (dTMP) | DTMP + H2O -> Phosphate + Thymidine | cytosol | 3.1.3.35, 3.1.3.89, 3.1.3.5 | yfkN [BSU07840] | -
TMDPP: Thymidine phosphorylase | Phosphate + Thymidine -> 2-Deoxy-D-ribose 1-phosphate + Thymine | cytosol | 2.4.2.4, 2.4.2.2 | pdp [BSU39400] | -
PUNP4: Purine-nucleoside phosphorylase (Deoxyguanosine) | 2-Deoxy-D-ribose 1-phosphate + Guanine -> Deoxyguanosine + Phosphate | cytosol | 2.4.2.1, 2.4.2.4 | deoD [BSU19630] or pupG [BSU23490] | -
GUAPRT: Guanine phosphoribosyltransferase | GMP + Diphosphate -> Guanine + 5-Phospho-alpha-D-ribose 1-diphosphate | cytosol | 2.4.2.8, 2.4.2.7, 2.4.2.22 | hprT [BSU00680] | -
HXPRT: Hypoxanthine phosphoribosyltransferase (Hypoxanthine) | Hypoxanthine + 5-Phospho-alpha-D-ribose 1-diphosphate -> IMP + Diphosphate | cytosol | 2.4.2.8 | hprT [BSU00680] | - Closed in the default model.
XPPT: Xanthine phosphoribosyltransferase | 5-Phospho-alpha-D-ribose 1-diphosphate + Xanthine -> Diphosphate + Xanthosine 5'-phosphate | cytosol | 2.4.2.8, 2.4.2.22 | xpt [BSU22070] | - Closed in the default model.
NDPK1: Nucleoside-diphosphate kinase (ATP:GDP) | ATP + GDP -> ADP + GTP | cytosol | 2.7.4.6 | ndk [BSU22730] | -
NDPK2: Nucleoside-diphosphate kinase (ATP:UDP) | ATP + UDP -> ADP + UTP | cytosol | 2.7.4.6 | ndk [BSU22730] | -
NNATr: Nicotinate-nucleotide adenylyltransferase | ATP + H+ + Nicotinate D-ribonucleotide -> Deamino-NAD+ + Diphosphate | cytosol | 2.7.7.18, 2.7.7.1 | nadD [BSU25640] | -
RNDR4: Ribonucleoside-diphosphate reductase (UDP) | Reduced thioredoxin + UDP -> DUDP + H2O + Oxidized thioredoxin | cytosol | 1.17.4.1 | nrdE [BSU17380] and nrdF [BSU17390] and nrdI [BSU17370] | -
URIK1: Uridine kinase  ATPUridine | ATP + Uridine -> ADP + H+ + UMP | cytosol | 2.7.1.48, 2.7.1.213 | udk [BSU27330] | - Closed in the default model.
UMPK: UMP kinase | ATP + UMP -> ADP + UDP | cytosol | 2.7.4.4, 2.7.4.22, 2.7.4.14 | cmk [BSU22890] or pyrH [BSU16510] | -
PUNP1: Purine-nucleoside phosphorylase (Adenosine) | Adenosine + Phosphate -> Adenine + Alpha-D-Ribose 1-phosphate | cytosol | 2.4.2.1 | pupG [BSU23490] or deoD [BSU19630] | - Closed in the default model.
PUNP2: Purine-nucleoside phosphorylase (Deoxyadenosine) | Deoxyadenosine + Phosphate -> 2-Deoxy-D-ribose 1-phosphate + Adenine | cytosol | 2.4.2.1 | deoD [BSU19630] or pupG [BSU23490] | - Closed in the default model.
RNDR1: Ribonucleoside-diphosphate reductase (ADP) | ADP + Reduced thioredoxin -> DADP + H2O + Oxidized thioredoxin | cytosol | 1.17.4.1 | nrdE [BSU17380] and nrdF [BSU17390] and nrdI [BSU17370] | -
NDPK8: Nucleoside-diphosphate kinase (ATP:dADP) | ATP + DADP -> ADP + DATP | cytosol | 2.7.4.6 | ndk [BSU22730] | -

Genes: dck, adk, udk, cmk, gmk, tmk, hprT, tdk, ndk, nadD, nrdE, nrdF, nrdI, pdp, thyA, thyB, yfkN, xpt, pyrH, pupG, deoD